Geobacillus_kaustophilus_HTA426_SEED_model (yw595/SEED): Ubiquinone Biosynthesis
Organism: Geobacillus kaustophilus HTA426
3 reactions and 6 genes.

1. Octaprenyl-hydroxybenzoate decarboxylase, EC 4.1.1.-
   H+ + 3-Octaprenyl-4-hydroxybenzoate → CO2 + 2-Octaprenylphenol  (cytosol)
   Genes: (peg.14) or (peg.20)

2. rxn03394, EC 1.14.13.-
   NADPH + O2 + H+ + 2-Octaprenylphenol → H2O + NADP + 2-Octaprenyl-6-hydroxyphenol  (cytosol)
   Genes: (peg.2961) or (peg.603)

3. rxn03397, EC 2.1.1.-
   S-Adenosyl-L-methionine + 2-Octaprenyl-6-methoxy-1,4-benzoquinone → S-Adenosyl-homocysteine + H+ + 2-Octaprenyl-3-methyl-6-methoxy-1,4-benzoquinone  (cytosol)
   Genes: (peg.1021) or (peg.2263)